Pathway: Metabolic pathways - Pseudomonas sp. NS1(2017) (part 4 of 9)
KEGG pathway psns01100
Organism: Pseudomonas sp. NS1(2017) (Prokaryotes > Bacteria > other Gammaproteobacteria > Pseudomonas)
Genes are placed on KEGG's reference pathway by orthology. The organism may not use every step.
Only part of this genome's gene assignments is listed here.

[Lipoic acid biosynthesis, plants and bacteria, octanoyl-ACP => dihydrolipoyl-E2/H (module M00881, complete in this genome)]
1) Octanoyl-[acp] <=> [Lipoyl-carrier protein E2]-N6-octanoyl-L-lysine. Octanoyl-[acp] + Lipoyl-carrier protein E2 <=> [Lipoyl-carrier protein E2]-N6-octanoyl-L-lysine + Acyl-carrier protein (R12427, EC 2.3.1.181). Catalysed by lipoyl(octanoyl) transferase: CI807_02510.
2) [Lipoyl-carrier protein E2]-N6-octanoyl-L-lysine <=> Enzyme N6-(dihydrolipoyl)lysine. [Lipoyl-carrier protein E2]-N6-octanoyl-L-lysine + [Fe-S] cluster scaffold protein carrying a [4Fe-4S]2+ cluster + 2 S-Adenosyl-L-methionine + 2 Reduced [2Fe-2S] ferredoxin + 8 H+ <=> Enzyme N6-(dihydrolipoyl)lysine + [Fe-S] cluster scaffold protein + 2 Hydrogen sulfide + 4 Fe2+ + 2 L-Methionine + 2 5'-Deoxyadenosine + 2 Oxidized [2Fe-2S] ferredoxin (R12423, EC 2.8.1.8). Catalysed by lipoyl synthase: lipA (CI807_02505).
3) From the substrate of step 1: Octanoyl-[acp] <=> [Glycine cleavage system H]-N6-octanoyl-L-lysine. Octanoyl-[acp] + Glycine cleavage system H <=> [Glycine cleavage system H]-N6-octanoyl-L-lysine + Acyl-carrier protein (R12428, EC 2.3.1.181). Catalysed by lipoyl(octanoyl) transferase: CI807_02510.
4) [Glycine cleavage system H]-N6-octanoyl-L-lysine <=> Dihydrolipoylprotein. [Glycine cleavage system H]-N6-octanoyl-L-lysine + [Fe-S] cluster scaffold protein carrying a [4Fe-4S]2+ cluster + 2 S-Adenosyl-L-methionine + 2 Reduced [2Fe-2S] ferredoxin + 8 H+ <=> Dihydrolipoylprotein + [Fe-S] cluster scaffold protein + 2 Hydrogen sulfide + 4 Fe2+ + 2 L-Methionine + 2 5'-Deoxyadenosine + 2 Oxidized [2Fe-2S] ferredoxin (R12424, EC 2.8.1.8). Catalysed by lipoyl synthase: lipA.

[Hydroxyproline degradation, trans-4-hydroxy-L-proline => 2-oxoglutarate (module M00948, complete in this genome)]
1) Hydroxyproline <=> cis-4-Hydroxy-D-proline (R03296, EC 5.1.1.8). Catalysed by 4-hydroxyproline epimerase: CI807_23115.
2) cis-4-Hydroxy-D-proline <=> 1-Pyrroline-4-hydroxy-2-carboxylate. cis-4-Hydroxy-D-proline + Acceptor <=> 1-Pyrroline-4-hydroxy-2-carboxylate + Reduced acceptor (R11428, EC 1.5.99.-). Catalysed by D-hydroxyproline dehydrogenase: CI807_23130.
3) 1-Pyrroline-4-hydroxy-2-carboxylate <=> 2,5-Dioxopentanoate. 1-Pyrroline-4-hydroxy-2-carboxylate + H2O <=> 2,5-Dioxopentanoate + Ammonia (R02280, EC 3.5.4.22). Catalysed by 1-pyrroline-4-hydroxy-2-carboxylate deaminase: CI807_23120.
4) 2,5-Dioxopentanoate <=> 2-Oxoglutarate. 2,5-Dioxopentanoate + NADP+ + H2O <=> 2-Oxoglutarate + NADPH + H+ (R00264, EC 1.2.1.26). Catalysed by 2,5-dioxopentanoate dehydrogenase: CI807_23125, CI807_25140.

[Proline metabolism (module M00972, complete in this genome)]
1) L-Ornithine <=> L-Glutamate 5-semialdehyde. L-Ornithine + 2-Oxoglutarate <=> L-Glutamate 5-semialdehyde + L-Glutamate (R00667, EC 2.6.1.13). Catalysed by ornithine--oxo-acid transaminase: rocD (CI807_24460).
2) L-Glutamate 5-semialdehyde <=> (S)-1-Pyrroline-5-carboxylate. L-Glutamate 5-semialdehyde <=> (S)-1-Pyrroline-5-carboxylate + H2O (R03314). Non-enzymatic.
3) (S)-1-Pyrroline-5-carboxylate <=> L-Proline. L-Proline + NAD+ <=> (S)-1-Pyrroline-5-carboxylate + NADH + H+ (R01248, EC 1.5.1.2). Catalysed by pyrroline-5-carboxylate reductase: CI807_04500, CI807_23420. Alternatively: L-Proline + NADP+ <=> (S)-1-Pyrroline-5-carboxylate + NADPH + H+ (R01251, EC 1.5.1.2). Catalysed by pyrroline-5-carboxylate reductase: CI807_04500, CI807_23420.
4) L-Proline <=> (S)-1-Pyrroline-5-carboxylate. L-Proline + Quinone <=> (S)-1-Pyrroline-5-carboxylate + Hydroquinone (R01253, EC 1.5.5.2). Catalysed by proline dehydrogenase: CI807_10915; RHH-type transcriptional regulator, proline utilization regulon repressor / proline dehydrogenase / delta 1-pyrroline-5-carboxylate dehydrogenase: putA (CI807_08960).

[Guanine ribonucleotide degradation, GMP => Urate (module M00959, complete in this genome)]
1) GMP <=> Guanosine. GMP + H2O <=> Guanosine + Orthophosphate (R01227, EC 3.1.3.5, 3.1.3.-). Catalysed by 5'-nucleotidase: CI807_15595; 5'/3'-nucleotidase: CI807_13365; GMP/IMP 5'-nucleotidase: CI807_07910.
2) Guanosine <=> Guanine. Guanosine + Orthophosphate <=> Guanine + alpha-D-Ribose 1-phosphate (R02147, EC 2.4.2.1). Catalysed by purine-nucleoside/S-methyl-5'-thioadenosine phosphorylase / adenosine deaminase: CI807_10315, CI807_10725; purine/pyrimidine-nucleoside phosphorylase: CI807_28095.
3) Guanine <=> Xanthine. Guanine + H2O <=> Xanthine + Ammonia (R01676, EC 3.5.4.3). Catalysed by guanine deaminase: CI807_07595, guaD (CI807_29185).
4) Xanthine <=> Urate. Reaction R02103 (CI807_02165, CI807_02170, xdhA, xdhB), as in step 7 of module M00958.

[UDP-MurNAc biosynthesis, anhMurNAc => UDP-MurNAc (module M00996, complete in this genome)]
1) 1,6-Anhydro-N-acetyl-beta-muramate <=> N-Acetylmuramic acid 6-phosphate. ATP + 1,6-Anhydro-N-acetyl-beta-muramate + H2O <=> ADP + N-Acetylmuramic acid 6-phosphate (R12755, EC 2.7.1.170). Catalysed by anhydro-N-acetylmuramic acid kinase: CI807_03230.
2) N-Acetylmuramic acid 6-phosphate <=> N-Acetylmuramate. N-Acetylmuramic acid 6-phosphate + H2O <=> N-Acetylmuramate + Orthophosphate (R11785, EC 3.1.3.105). Catalysed by N-acetyl-D-muramate 6-phosphate phosphatase: CI807_15235.
3) N-Acetylmuramate <=> N-Acetylmuramic acid alpha-1-phosphate. N-Acetylmuramate + ATP <=> N-Acetylmuramic acid alpha-1-phosphate + ADP (R11024, EC 2.7.1.221). Catalysed by N-acetylmuramate 1-kinase: CI807_03370.
4) N-Acetylmuramic acid alpha-1-phosphate <=> UDP-N-acetylmuramate. N-Acetylmuramic acid alpha-1-phosphate + UTP <=> UDP-N-acetylmuramate + Diphosphate (R11025, EC 2.7.7.99). Catalysed by N-acetyl-alpha-D-muramate 1-phosphate uridylyltransferase: CI807_03365.

[Serine biosynthesis, glycerate-3P => serine (module M00020, complete in this genome)]
1) 3-Phospho-D-glycerate <=> 3-Phosphonooxypyruvate. 3-Phospho-D-glycerate + NAD+ <=> 3-Phosphonooxypyruvate + NADH + H+ (R01513, EC 1.1.1.95). Catalysed by D-3-phosphoglycerate dehydrogenase / 2-oxoglutarate reductase: CI807_04855, CI807_18560.
2) 3-Phosphonooxypyruvate <=> O-Phospho-L-serine. O-Phospho-L-serine + 2-Oxoglutarate <=> 3-Phosphonooxypyruvate + L-Glutamate (R04173, EC 2.6.1.52). Catalysed by phosphoserine aminotransferase: CI807_15265.
3) O-Phospho-L-serine <=> L-Serine. O-Phospho-L-serine + H2O <=> L-Serine + Orthophosphate (R00582, EC 3.1.3.3). Catalysed by phosphoserine phosphatase: serB (CI807_09225); phosphoserine / homoserine phosphotransferase: thrH.

[Phenylalanine biosynthesis, chorismate => phenylpyruvate => phenylalanine (module M00024, complete in this genome)]
1) Chorismate <=> Prephenate (R01715, EC 5.4.99.5). Catalysed by chorismate mutase: CI807_08410; chorismate mutase / prephenate dehydratase: pheA (CI807_15270).
2) Prephenate <=> Phenylpyruvate. Prephenate <=> Phenylpyruvate + H2O + CO2 (R01373, EC 4.2.1.51, 4.2.1.91). Catalysed by cyclohexadienyl dehydratase: CI807_14425; chorismate mutase / prephenate dehydratase: pheA.
3) Phenylpyruvate <=> L-Phenylalanine. L-Phenylalanine + 2-Oxoglutarate <=> Phenylpyruvate + L-Glutamate (R00694, EC 2.6.1.1, 2.6.1.57, 2.6.1.9). Catalysed by aspartate aminotransferase: CI807_17215, CI807_21060; aspartate aminotransferase: CI807_28415; histidinol-phosphate aminotransferase: CI807_00595, CI807_11390, CI807_15275; aromatic-amino-acid transaminase: CI807_27155.

[Tyrosine biosynthesis, chorismate => arogenate => tyrosine (module M00040, complete in this genome)]
1) Chorismate <=> Prephenate. Reaction R01715 (CI807_08410, pheA), as in step 1 of module M00024.
2) Prephenate <=> L-Arogenate. Oxaloacetate + L-Arogenate <=> L-Aspartate + Prephenate (R01731, EC 2.6.1.57). Catalysed by aromatic-amino-acid transaminase: CI807_27155.
3) L-Arogenate <=> L-Tyrosine. L-Arogenate + NAD+ <=> L-Tyrosine + CO2 + NADH + H+ (R00732, EC 1.3.1.43). Catalysed by cyclohexadieny/prephenate dehydrogenase / 3-phosphoshikimate 1-carboxyvinyltransferase: CI807_15280.

[Proline biosynthesis, glutamate => proline (module M00015, complete in this genome)]
1) L-Glutamate <=> L-Glutamyl 5-phosphate. ATP + L-Glutamate <=> ADP + L-Glutamyl 5-phosphate (R00239, EC 2.7.2.11). Catalysed by glutamate 5-kinase: CI807_00795.
2) L-Glutamyl 5-phosphate <=> L-Glutamate 5-semialdehyde. L-Glutamate 5-semialdehyde + Orthophosphate + NADP+ <=> L-Glutamyl 5-phosphate + NADPH + H+ (R03313, EC 1.2.1.41). Catalysed by glutamate-5-semialdehyde dehydrogenase: CI807_02560.
3) L-Glutamate 5-semialdehyde <=> (S)-1-Pyrroline-5-carboxylate. L-Glutamate 5-semialdehyde <=> (S)-1-Pyrroline-5-carboxylate + H2O (R03314). Non-enzymatic.
4) (S)-1-Pyrroline-5-carboxylate <=> L-Proline. Reaction R01251 (CI807_04500, CI807_23420), as in step 3 of module M00972.

[UDP-Glc biosynthesis, Glc => UDP-Glc (module M00549, complete in this genome)]
1) alpha-D-Glucose <=> alpha-D-Glucose 6-phosphate. ATP + alpha-D-Glucose <=> ADP + alpha-D-Glucose 6-phosphate (R01786, EC 2.7.1.2). Catalysed by glucokinase: CI807_31050.
2) alpha-D-Glucose 6-phosphate <=> D-Glucose 1-phosphate. D-Glucose 1-phosphate <=> alpha-D-Glucose 6-phosphate (R00959, EC 5.4.2.2). Catalysed by phosphoglucomutase: CI807_21885; phosphomannomutase / phosphoglucomutase: CI807_05645.
3) D-Glucose 1-phosphate <=> UDP-glucose. UTP + D-Glucose 1-phosphate <=> Diphosphate + UDP-glucose (R00289, EC 2.7.7.9). Catalysed by UTP--glucose-1-phosphate uridylyltransferase: galU (CI807_22840).

[Betaine biosynthesis, choline => betaine (module M00555, complete in this genome)]
1) Choline <=> Betaine aldehyde. Choline + Acceptor <=> Betaine aldehyde + Reduced acceptor (R01025, EC 1.1.99.1). Catalysed by choline dehydrogenase: betA (CI807_04090).
2) Betaine aldehyde <=> Betaine. Betaine aldehyde + NAD+ + H2O <=> Betaine + NADH + 2 H+ (R02565, EC 1.2.1.8). Catalysed by betaine-aldehyde dehydrogenase: CI807_04085, CI807_14375. Alternatively: Betaine aldehyde + NADP+ + H2O <=> Betaine + NADPH + 2 H+ (R02566, EC 1.2.1.8). Catalysed by betaine-aldehyde dehydrogenase: CI807_04085, CI807_14375.

[Phosphatidylethanolamine (PE) biosynthesis, PA => PS => PE (module M00093, complete in this genome)]
1) Phosphatidate <=> CDP-diacylglycerol. CTP + Phosphatidate <=> Diphosphate + CDP-diacylglycerol (R01799, EC 2.7.7.41). Catalysed by phosphatidate cytidylyltransferase: CI807_06290, CI807_13250.
2) CDP-diacylglycerol <=> Phosphatidylserine. CDP-diacylglycerol + L-Serine <=> CMP + Phosphatidylserine (R01800, EC 2.7.8.8). Catalysed by CDP-diacylglycerol---serine O-phosphatidyltransferase: pssA (CI807_21620); CDP-diacylglycerol---serine O-phosphatidyltransferase: pssA (CI807_01655).
3) Phosphatidylserine <=> Phosphatidylethanolamine. Phosphatidylserine <=> Phosphatidylethanolamine + CO2 (R02055, EC 4.1.1.65). Catalysed by phosphatidylserine decarboxylase: psd (CI807_09230).

[Arginine biosynthesis, ornithine => arginine (module M00844, complete in this genome)]
1) Carbamoyl phosphate + L-Ornithine <=> L-Citrulline. Carbamoyl phosphate + L-Ornithine <=> Orthophosphate + L-Citrulline (R01398, EC 2.1.3.3). Catalysed by ornithine carbamoyltransferase: argF (CI807_12690), CI807_30685.
2) L-Citrulline + L-Aspartate <=> N-(L-Arginino)succinate. ATP + L-Citrulline + L-Aspartate <=> AMP + Diphosphate + N-(L-Arginino)succinate (R01954, EC 6.3.4.5). Catalysed by argininosuccinate synthase: CI807_12735.
3) N-(L-Arginino)succinate <=> L-Arginine + Fumarate. N-(L-Arginino)succinate <=> Fumarate + L-Arginine (R01086, EC 4.3.2.1). Catalysed by argininosuccinate lyase: argH (CI807_05385), argH (CI807_30050).

[D-Arginine racemization, D-arginine => L-arginine (module M00947, complete in this genome)]
1) D-Arginine <=> 5-Guanidino-2-oxopentanoate. D-Arginine + Acceptor + H2O <=> 5-Guanidino-2-oxopentanoate + Ammonia + Reduced acceptor (R11018, EC 1.4.99.6). Catalysed by D-arginine dehydrogenase: CI807_25260.
2) 5-Guanidino-2-oxopentanoate <=> L-Arginine. 5-Guanidino-2-oxopentanoate + NADH + H+ + Ammonia <=> L-Arginine + NAD+ + H2O (R11031, EC 1.4.1.25). Catalysed by L-arginine dehydrogenase: CI807_25255. Alternatively: 5-Guanidino-2-oxopentanoate + NADPH + H+ + Ammonia <=> L-Arginine + NADP+ + H2O (R11032, EC 1.4.1.25). Catalysed by L-arginine dehydrogenase: CI807_25255.

[UDP-QuiNAc biosynthesis, UDP-GlcNAc => UDP-QuiNAc (module M01009, complete in this genome)]
1) UDP-N-acetyl-alpha-D-glucosamine <=> UDP-2-acetamido-4-dehydro-2,6-dideoxyglucose. UDP-N-acetyl-alpha-D-glucosamine <=> UDP-2-acetamido-4-dehydro-2,6-dideoxyglucose + H2O (R10266, EC 4.2.1.135). Catalysed by UDP-N-acetylglucosamine 4,6-dehydratase: CI807_15385.
2) UDP-2-acetamido-4-dehydro-2,6-dideoxyglucose <=> UDP-2-acetamido-2,6-dideoxy-alpha-D-glucose. UDP-2-acetamido-4-dehydro-2,6-dideoxyglucose + NADPH + H+ <=> UDP-2-acetamido-2,6-dideoxy-alpha-D-glucose + NADP+ (R12556, EC 1.1.1.426). Catalysed by UDP-N-acetyl-alpha-D-quinovosamine dehydrogenase: CI807_15375. Alternatively: UDP-2-acetamido-4-dehydro-2,6-dideoxyglucose + NADH + H+ <=> UDP-2-acetamido-2,6-dideoxy-alpha-D-glucose + NAD+ (R12760, EC 1.1.1.426). Catalysed by UDP-N-acetyl-alpha-D-quinovosamine dehydrogenase: CI807_15375.

[GDP-Man biosynthesis, Fru-6P => GDP-Man (module M01000, complete in this genome)]
1) D-Fructose 6-phosphate <=> D-Mannose 6-phosphate. D-Mannose 6-phosphate <=> D-Fructose 6-phosphate (R00772, EC 5.3.1.8). Catalysed by mannose-1-phosphate guanylyltransferase / mannose-6-phosphate isomerase: CI807_11760, CI807_16905.
2) D-Mannose 6-phosphate <=> D-Mannose 1-phosphate (R01818, EC 5.4.2.8). Catalysed by phosphomannomutase / phosphoglucomutase: CI807_05645.
3) D-Mannose 1-phosphate <=> GDP-mannose. GTP + D-Mannose 1-phosphate <=> Diphosphate + GDP-mannose (R00885, EC 2.7.7.13). Catalysed by mannose-1-phosphate guanylyltransferase: CI807_07385, CI807_15315; mannose-1-phosphate guanylyltransferase / mannose-6-phosphate isomerase: CI807_11760, CI807_16905.

[GDP-6-deoxy-Tal biosynthesis, GDP-Man => GDP-6-deoxy-Tal (module M01019, complete in this genome)]
1) GDP-mannose <=> GDP-4-dehydro-6-deoxy-D-mannose. GDP-mannose <=> GDP-4-dehydro-6-deoxy-D-mannose + H2O (R00888, EC 4.2.1.47). Catalysed by GDPmannose 4,6-dehydratase: gmd (CI807_07335), gmd (CI807_15345), CI807_15350.
2) GDP-4-dehydro-6-deoxy-D-mannose <=> GDP-6-deoxy-D-talose. GDP-6-deoxy-D-talose + NAD+ <=> GDP-4-dehydro-6-deoxy-D-mannose + NADH + H+ (R03396, EC 1.1.1.135). Catalysed by GDP-6-deoxy-D-talose 4-dehydrogenase: CI807_07340. Alternatively: GDP-6-deoxy-D-talose + NADP+ <=> GDP-4-dehydro-6-deoxy-D-mannose + NADPH + H+ (R03398, EC 1.1.1.135). Catalysed by GDP-6-deoxy-D-talose 4-dehydrogenase: CI807_07340.

[Cysteine biosynthesis, serine => cysteine (module M00021, complete in this genome)]
1) L-Serine <=> O-Acetyl-L-serine. L-Serine + Acetyl-CoA <=> O-Acetyl-L-serine + CoA (R00586, EC 2.3.1.30). Catalysed by serine O-acetyltransferase: cysE (CI807_00400), CI807_07740, CI807_29340.
2) O-Acetyl-L-serine + Hydrogen sulfide <=> L-Cysteine. O-Acetyl-L-serine + Hydrogen sulfide <=> L-Cysteine + Acetate (R00897, EC 2.5.1.47). Catalysed by cysteine synthase: CI807_13560, cysK (CI807_14565), CI807_29335.

[Polyamine biosynthesis, arginine => ornithine => putrescine (module M00134, complete in this genome)]
1) L-Arginine <=> L-Ornithine. L-Arginine + H2O <=> L-Ornithine + Urea (R00551, EC 3.5.3.1). Catalysed by arginase: CI807_19140.
2) L-Ornithine <=> Putrescine. L-Ornithine <=> Putrescine + CO2 (R00670, EC 4.1.1.17). Catalysed by ornithine decarboxylase: CI807_10970.

[Cysteine biosynthesis, homocysteine + serine => cysteine (module M00338, complete in this genome)]
1) L-Serine + L-Homocysteine <=> L-Cystathionine. L-Serine + L-Homocysteine <=> L-Cystathionine + H2O (R01290, EC 4.2.1.22). Catalysed by cystathionine beta-synthase: CI807_23465.
2) L-Cystathionine <=> L-Cysteine. L-Cystathionine + H2O <=> L-Cysteine + Ammonia + 2-Oxobutanoate (R01001, EC 4.4.1.1). Catalysed by cystathionine gamma-lyase: CI807_23470.

[Glutathione biosynthesis, glutamate => glutathione (module M00118, complete in this genome)]
1) L-Glutamate <=> gamma-L-Glutamyl-L-cysteine. ATP + L-Glutamate + L-Cysteine <=> ADP + Orthophosphate + gamma-L-Glutamyl-L-cysteine (R00894, EC 6.3.2.2). Catalysed by glutamate---cysteine ligase: CI807_07795.
2) gamma-L-Glutamyl-L-cysteine <=> Glutathione. ATP + gamma-L-Glutamyl-L-cysteine + Glycine <=> ADP + Orthophosphate + Glutathione (R00497, EC 6.3.2.3). Catalysed by glutathione synthase: CI807_04445.

[Cobalamin biosynthesis, aerobic, uroporphyrinogen III => precorrin 2 => cobyrinate a,c-diamide (module M00925, partly present)]
1) Uroporphyrinogen III <=> Precorrin 2. 2 S-Adenosyl-L-methionine + Uroporphyrinogen III <=> 2 S-Adenosyl-L-homocysteine + Precorrin 2 (R03194, EC 2.1.1.107). Catalysed by uroporphyrin-III C-methyltransferase / precorrin-2 dehydrogenase / sirohydrochlorin ferrochelatase: cobA (CI807_18265); uroporphyrin-III C-methyltransferase: cobA (CI807_29270).
2) Precorrin 2 <=> Precorrin 3A. S-Adenosyl-L-methionine + Precorrin 2 <=> S-Adenosyl-L-homocysteine + Precorrin 3A + H+ (R03948, EC 2.1.1.130). Catalysed by precorrin-2/cobalt-factor-2 C20-methyltransferase: CI807_09745.
3) Precorrin 3A <=> Precorrin 3B. Precorrin 3A + Oxygen + NADH + H+ <=> Precorrin 3B + NAD+ + H2O (R05217, EC 1.14.13.83). Catalysed by precorrin-3B synthase: cobG (CI807_09735).
4) Precorrin 3B <=> Precorrin 4. S-Adenosyl-L-methionine + Precorrin 3B <=> S-Adenosyl-L-homocysteine + Precorrin 4 (R05180, EC 2.1.1.131). Catalysed by cobalt-precorrin 5A hydrolase / cobalt-factor III methyltransferase / precorrin-3B C17-methyltransferase: cobJ (CI807_09750).
5) Precorrin 4 <=> Precorrin 5. S-Adenosyl-L-methionine + Precorrin 4 <=> S-Adenosyl-L-homocysteine + Precorrin 5 (R05181, EC 2.1.1.133). Catalysed by precorrin-4/cobalt-precorrin-4 C11-methyltransferase: cobM (CI807_20095).
6) Precorrin 5 <=> Precorrin 6X. Precorrin 6X + Acetate + S-Adenosyl-L-homocysteine <=> Precorrin 5 + S-Adenosyl-L-methionine + H2O (R05219, EC 2.1.1.152). Catalysed by precorrin-6A synthase: CI807_18905.
7) Precorrin 6X <=> Precorrin 6Y. Precorrin 6Y + NADP+ <=> Precorrin 6X + NADPH + H+ (R05150, EC 1.3.1.54). Catalysed by precorrin-6A/cobalt-precorrin-6A reductase: CI807_09725.
8) Precorrin 6Y <=> Precorrin 8X. 2 S-Adenosyl-L-methionine + Precorrin 6Y <=> 2 S-Adenosyl-L-homocysteine + Precorrin 8X + CO2 (R05149, EC 2.1.1.132). Catalysed by precorrin-6B C5,15-methyltransferase / cobalt-precorrin-6B C5,C15-methyltransferase: CI807_09730.
9) Precorrin 8X <=> Hydrogenobyrinate (R05177, EC 5.4.99.61). Catalysed by precorrin-8X/cobalt-precorrin-8 methylmutase: CI807_09740.
10) Hydrogenobyrinate <=> Hydrogenobyrinate a,c diamide. Hydrogenobyrinate + 2 L-Glutamine + 2 ATP + 2 H2O <=> Hydrogenobyrinate a,c diamide + 2 Orthophosphate + 2 L-Glutamate + 2 ADP (R05224, EC 6.3.5.9). Catalysed by cobyrinic acid a,c-diamide synthase: CI807_28565.
11) Hydrogenobyrinate a,c diamide <=> Cob(II)yrinate a,c diamide. Hydrogenobyrinate a,c diamide + Cobalt ion + ATP + H2O <=> Cob(II)yrinate a,c diamide + Orthophosphate + ADP + H+ (R05227, EC 6.6.1.2). Catalysed by cobaltochelatase CobN: CI807_20125.

[Cobalamin biosynthesis, anaerobic, uroporphyrinogen III => sirohydrochlorin => cobyrinate a,c-diamide (module M00924, partly present)]
1) Uroporphyrinogen III <=> Precorrin 2. Reaction R03194 (cobA), as in step 1 of module M00925.
2) Precorrin 2 <=> Sirohydrochlorin. Precorrin 2 + NAD+ <=> Sirohydrochlorin + NADH + H+ (R03947, EC 1.3.1.76). Catalysed by uroporphyrin-III C-methyltransferase / precorrin-2 dehydrogenase / sirohydrochlorin ferrochelatase: cobA.
3) Sirohydrochlorin <=> Cobalt-sirohydrochlorin. Reaction R05807.
4) Cobalt-sirohydrochlorin <=> Cobalt-factor III. Cobalt-sirohydrochlorin + S-Adenosyl-L-methionine <=> Cobalt-factor III + S-Adenosyl-L-homocysteine (R05808, EC 2.1.1.151). Catalysed by precorrin-2/cobalt-factor-2 C20-methyltransferase: CI807_09745.
5) Cobalt-factor III <=> Cobalt-precorrin 4. S-Adenosyl-L-methionine + Cobalt-factor III + Reduced acceptor <=> S-Adenosyl-L-homocysteine + Cobalt-precorrin 4 + Acceptor (R11580, EC 2.1.1.272). Catalysed by cobalt-precorrin 5A hydrolase / cobalt-factor III methyltransferase / precorrin-3B C17-methyltransferase: cobJ.
6) Cobalt-precorrin 4 <=> Cobalt-precorrin 5A. Cobalt-precorrin 4 + S-Adenosyl-L-methionine <=> Cobalt-precorrin 5A + S-Adenosyl-L-homocysteine (R05810, EC 2.1.1.271). Catalysed by precorrin-4/cobalt-precorrin-4 C11-methyltransferase: cobM.
7) Cobalt-precorrin 5A <=> Cobalt-precorrin 5B. Cobalt-precorrin 5A + H2O <=> Cobalt-precorrin 5B + Acetaldehyde (R07772, EC 3.7.1.12). Catalysed by cobalt-precorrin 5A hydrolase: CI807_20100; cobalt-precorrin 5A hydrolase / cobalt-factor III methyltransferase / precorrin-3B C17-methyltransferase: cobJ.
8) Cobalt-precorrin 5B <=> Cobalt-precorrin 6. Reaction R07773.
9) Cobalt-precorrin 6 <=> Cobalt-dihydro-precorrin 6. Cobalt-precorrin 6 + NADH + H+ <=> Cobalt-dihydro-precorrin 6 + NAD+ (R05812, EC 1.3.1.106). Catalysed by precorrin-6A/cobalt-precorrin-6A reductase: CI807_09725.
10) Cobalt-dihydro-precorrin 6 <=> Cobalt-precorrin 7. Cobalt-dihydro-precorrin 6 + S-Adenosyl-L-methionine <=> Cobalt-precorrin 7 + S-Adenosyl-L-homocysteine + CO2 (R07774, EC 2.1.1.196). Catalysed by precorrin-6B C5,15-methyltransferase / cobalt-precorrin-6B C5,C15-methyltransferase: CI807_09730.
11) Cobalt-precorrin 7 <=> Cobalt-precorrin 8. Cobalt-precorrin 7 + S-Adenosyl-L-methionine <=> Cobalt-precorrin 8 + S-Adenosyl-L-homocysteine (R07775, EC 2.1.1.289). Catalysed by precorrin-6B C5,15-methyltransferase / cobalt-precorrin-6B C5,C15-methyltransferase: CI807_09730.
12) Cobalt-precorrin 8 <=> Cobyrinate (R05814, EC 5.4.99.60). Catalysed by precorrin-8X/cobalt-precorrin-8 methylmutase: CI807_09740.
13) Cobyrinate <=> Cob(II)yrinate a,c diamide. Cobyrinate + 2 L-Glutamine + 2 ATP + 2 H2O <=> Cob(II)yrinate a,c diamide + 2 L-Glutamate + 2 ADP + 2 Orthophosphate (R05815, EC 6.3.5.11). Catalysed by cobyrinic acid a,c-diamide synthase: CI807_28565.

[KDO2-lipid A biosynthesis, Raetz pathway, LpxL-LpxM type (module M00060, partly present)]
1) UDP-N-acetyl-alpha-D-glucosamine <=> UDP-3-O-(3-hydroxytetradecanoyl)-N-acetylglucosamine. (3R)-3-Hydroxytetradecanoyl-[acyl-carrier protein] + UDP-N-acetyl-alpha-D-glucosamine <=> Acyl-carrier protein + UDP-3-O-(3-hydroxytetradecanoyl)-N-acetylglucosamine (R04567, EC 2.3.1.129). Catalysed by UDP-N-acetylglucosamine acyltransferase: CI807_13285.
2) UDP-3-O-(3-hydroxytetradecanoyl)-N-acetylglucosamine <=> UDP-3-O-(3-hydroxytetradecanoyl)-D-glucosamine. UDP-3-O-(3-hydroxytetradecanoyl)-N-acetylglucosamine + H2O <=> UDP-3-O-(3-hydroxytetradecanoyl)-D-glucosamine + Acetate (R04587, EC 3.5.1.108). Catalysed by UDP-3-O-[3-hydroxymyristoyl] N-acetylglucosamine deacetylase: CI807_11635.
3) UDP-3-O-(3-hydroxytetradecanoyl)-D-glucosamine <=> UDP-2,3-bis(3-hydroxytetradecanoyl)glucosamine. UDP-3-O-(3-hydroxytetradecanoyl)-D-glucosamine + (3R)-3-Hydroxytetradecanoyl-[acyl-carrier protein] <=> UDP-2,3-bis(3-hydroxytetradecanoyl)glucosamine + Acyl-carrier protein (R04550, EC 2.3.1.191). Catalysed by UDP-3-O-[3-hydroxymyristoyl] glucosamine N-acyltransferase: lpxD (CI807_13275).
4) UDP-2,3-bis(3-hydroxytetradecanoyl)glucosamine <=> Lipid X. UDP-2,3-bis(3-hydroxytetradecanoyl)glucosamine + H2O <=> UMP + Lipid X (R04549, EC 3.6.1.54). Catalysed by UDP-2,3-diacylglucosamine hydrolase: lpxH (CI807_25670).
5) UDP-2,3-bis(3-hydroxytetradecanoyl)glucosamine + Lipid X <=> Lipid A disaccharide. UDP-2,3-bis(3-hydroxytetradecanoyl)glucosamine + Lipid X <=> UDP + Lipid A disaccharide (R04606, EC 2.4.1.182). Catalysed by lipid-A-disaccharide synthase: CI807_13290.
6) Lipid A disaccharide <=> 2,3,2'3'-Tetrakis(3-hydroxytetradecanoyl)-D-glucosaminyl-1,6-beta-D-glucosamine 1,4'-bisphosphate. ATP + Lipid A disaccharide <=> ADP + 2,3,2'3'-Tetrakis(3-hydroxytetradecanoyl)-D-glucosaminyl-1,6-beta-D-glucosamine 1,4'-bisphosphate (R04657, EC 2.7.1.130). Catalysed by tetraacyldisaccharide 4'-kinase: CI807_18395.
7) 2,3,2'3'-Tetrakis(3-hydroxytetradecanoyl)-D-glucosaminyl-1,6-beta-D-glucosamine 1,4'-bisphosphate <=> 3-Deoxy-D-manno-octulosonyl-lipid IV(A). 2,3,2'3'-Tetrakis(3-hydroxytetradecanoyl)-D-glucosaminyl-1,6-beta-D-glucosamine 1,4'-bisphosphate + CMP-3-deoxy-D-manno-octulosonate <=> 3-Deoxy-D-manno-octulosonyl-lipid IV(A) + CMP (R04658, EC 2.4.99.12). Catalysed by 3-deoxy-D-manno-octulosonic-acid transferase: CI807_09150.
8) 3-Deoxy-D-manno-octulosonyl-lipid IV(A) <=> KDO2-lipid IVA. 3-Deoxy-D-manno-octulosonyl-lipid IV(A) + CMP-3-deoxy-D-manno-octulosonate <=> KDO2-lipid IVA + CMP (R05074, EC 2.4.99.13). Catalysed by 3-deoxy-D-manno-octulosonic-acid transferase: CI807_09150.
9) KDO2-lipid IVA <=> Lauroyl-KDO2-lipid IV(A). Dodecanoyl-[acyl-carrier protein] + KDO2-lipid IVA <=> Lauroyl-KDO2-lipid IV(A) + Acyl-carrier protein (R05146, EC 2.3.1.241). Catalysed by Kdo2-lipid IVA lauroyltransferase/acyltransferase: CI807_06510, CI807_27945.
10) Lauroyl-KDO2-lipid IV(A) <=> KDO2-lipid A. Reaction R05075.

[Methionine biosynthesis, aspartate => homoserine => methionine (module M00017, partly present)]
1) L-Aspartate <=> 4-Phospho-L-aspartate. Reaction R00480 (CI807_29940), as in step 1 of module M00016.
2) 4-Phospho-L-aspartate <=> L-Aspartate 4-semialdehyde. Reaction R02291 (asd), as in step 2 of module M00016.
3) L-Aspartate 4-semialdehyde <=> L-Homoserine. Reaction R01773 (CI807_00055), as in step 3 of module M00018. Alternatively: Reaction R01775 (CI807_00055), as in step 3 of module M00018.
4) L-Homoserine <=> O-Succinyl-L-homoserine. Succinyl-CoA + L-Homoserine <=> CoA + O-Succinyl-L-homoserine (R01777, EC 2.3.1.46). Catalysed by homoserine O-acetyltransferase/O-succinyltransferase: CI807_04510.
5) O-Succinyl-L-homoserine <=> L-Cystathionine. Reaction R03260.
6) From the product of step 3: L-Homoserine <=> O-Phospho-L-homoserine. Reaction R01771 (thrH, CI807_06840), as in step 4 of module M00018.
7) O-Phospho-L-homoserine <=> L-Cystathionine. Reaction R13363.
8) L-Cystathionine <=> L-Homocysteine. L-Cystathionine + H2O <=> L-Homocysteine + Ammonia + Pyruvate (R01286, EC 4.4.1.13). Catalysed by cysteine-S-conjugate beta-lyase: CI807_19145, metC (CI807_21090); cysteine-S-conjugate beta-lyase: CI807_21025.
9) L-Homocysteine <=> L-Methionine. 5-Methyltetrahydrofolate + L-Homocysteine <=> Tetrahydrofolate + L-Methionine (R00946, EC 2.1.1.13). Catalysed by 5-methyltetrahydrofolate--homocysteine methyltransferase: CI807_20080. Alternatively: 5-Methyltetrahydropteroyltri-L-glutamate + L-Homocysteine <=> Tetrahydropteroyltri-L-glutamate + L-Methionine (R04405, EC 2.1.1.14). Catalysed by 5-methyltetrahydropteroyltriglutamate--homocysteine methyltransferase: CI807_21460.

[Heme biosynthesis, plants and bacteria, glutamate => heme (module M00121, partly present)]
1) L-Glutamate <=> L-Glutamyl-tRNA(Glu). tRNA(Glu) + L-Glutamate + ATP <=> L-Glutamyl-tRNA(Glu) + Diphosphate + AMP (R05578, EC 6.1.1.17). Catalysed by glutamyl-tRNA synthetase: CI807_27145.
2) L-Glutamyl-tRNA(Glu) <=> (S)-4-Amino-5-oxopentanoate. L-Glutamyl-tRNA(Glu) + NADPH + H+ <=> (S)-4-Amino-5-oxopentanoate + tRNA(Glu) + NADP+ (R04109, EC 1.2.1.70). Catalysed by glutamyl-tRNA reductase: CI807_10490.
3) (S)-4-Amino-5-oxopentanoate <=> 5-Aminolevulinate. 5-Aminolevulinate <=> (S)-4-Amino-5-oxopentanoate (R02272, EC 5.4.3.8). Catalysed by glutamate-1-semialdehyde 2,1-aminomutase: hemL (CI807_02425).
4) 5-Aminolevulinate <=> Porphobilinogen. 2 5-Aminolevulinate <=> Porphobilinogen + 2 H2O (R00036, EC 4.2.1.24). Catalysed by porphobilinogen synthase: CI807_05270, CI807_26565.
5) Porphobilinogen <=> Hydroxymethylbilane. 4 Porphobilinogen + H2O <=> Hydroxymethylbilane + 4 Ammonia (R00084, EC 2.5.1.61). Catalysed by hydroxymethylbilane synthase: CI807_05375.
6) Hydroxymethylbilane <=> Uroporphyrinogen III. Reaction R03165.
7) Uroporphyrinogen III <=> Coproporphyrinogen III. Uroporphyrinogen III <=> Coproporphyrinogen III + 4 CO2 (R03197, EC 4.1.1.37). Catalysed by uroporphyrinogen decarboxylase: CI807_08785.
8) Coproporphyrinogen III <=> Protoporphyrinogen IX. Coproporphyrinogen III + Oxygen <=> Protoporphyrinogen IX + 2 CO2 + 2 H2O (R03220, EC 1.3.3.3). Catalysed by coproporphyrinogen III oxidase: CI807_06560. Alternatively: Coproporphyrinogen III + 2 S-Adenosyl-L-methionine <=> Protoporphyrinogen IX + 2 CO2 + 2 L-Methionine + 2 5'-Deoxyadenosine (R06895, EC 1.3.98.3). Catalysed by oxygen-independent coproporphyrinogen III oxidase: hemN (CI807_29055).
9) Protoporphyrinogen IX <=> Protoporphyrin. Reaction R03222 or R09489 or R12605.
10) Protoporphyrin <=> Heme. Protoporphyrin + Fe2+ <=> Heme + 2 H+ (R00310, EC 4.98.1.1). Catalysed by protoporphyrin/coproporphyrin ferrochelatase: CI807_10585.

[Reductive citrate cycle (Arnon-Buchanan cycle) (module M00173, partly present)]
1) Acetyl-CoA <=> Pyruvate. Reaction R01196 or R10866.
2) Pyruvate <=> Phosphoenolpyruvate. ATP + Pyruvate + H2O <=> AMP + Phosphoenolpyruvate + Orthophosphate (R00199, EC 2.7.9.2). Catalysed by pyruvate, water dikinase: CI807_29310.
3) Phosphoenolpyruvate <=> Oxaloacetate. Orthophosphate + Oxaloacetate <=> H2O + Phosphoenolpyruvate + CO2 (R00345, EC 4.1.1.31). Catalysed by phosphoenolpyruvate carboxylase: CI807_13065.
Alternative to steps 2-3: Pyruvate <=> Oxaloacetate. ATP + Pyruvate + HCO3- <=> ADP + Orthophosphate + Oxaloacetate (R00344, EC 6.4.1.1). Catalysed by pyruvate carboxylase subunit A: CI807_06085; pyruvate carboxylase subunit B: oadA (CI807_06080).
4) Oxaloacetate <=> (S)-Malate. Reaction R00342.
5) (S)-Malate <=> Fumarate. Reaction R01082 (CI807_31000, aspA, fumC, CI807_27675), as in step 9 of module M00009.
6) Fumarate <=> Succinate. Reaction R02164 (CI807_16090, sdhB, sdhC, sdhD), as in step 8 of module M00009.
7) Succinate <=> Succinyl-CoA. Reaction R00405 (CI807_16120, CI807_16115), as in step 7 of module M00009.
8) Succinyl-CoA <=> 2-Oxoglutarate. Reaction R01197.
9) 2-Oxoglutarate <=> Isocitrate. Reaction R00267 (CI807_18200, CI807_18205), as in step 3 of module M00009.
10) Isocitrate <=> cis-Aconitate. Reaction R01900 (acnB, acnA), as in step 2 of module M00009.
11) cis-Aconitate <=> Citrate. Reaction R01325 (acnB, acnA), as in step 2 of module M00009.
12) Citrate <=> (3S)-Citryl-CoA. Reaction R01322.
13) (3S)-Citryl-CoA <=> Oxaloacetate + Acetyl-CoA. Reaction R00354.

[Catechol meta-cleavage, catechol => acetyl-CoA / 4-methylcatechol => propanoyl-CoA (module M00569, partly present)]
1) Catechol <=> 2-Hydroxymuconate semialdehyde. Reaction R00816.
2) 2-Hydroxymuconate semialdehyde <=> 2-Hydroxymuconate. 2-Hydroxymuconate semialdehyde + NAD+ + H2O <=> 2-Hydroxymuconate + NADH + H+ (R02762, EC 1.2.1.85). Catalysed by aminomuconate-semialdehyde/2-hydroxymuconate-6-semialdehyde dehydrogenase: CI807_01160.
3) 2-Hydroxymuconate <=> gamma-Oxalocrotonate (R03966, EC 5.3.2.6). Catalysed by 4-oxalocrotonate tautomerase: CI807_07990.
4) gamma-Oxalocrotonate <=> 2-Hydroxy-2,4-pentadienoate. gamma-Oxalocrotonate <=> 2-Hydroxy-2,4-pentadienoate + CO2 (R02602, EC 4.1.1.77). Catalysed by 2-oxo-3-hexenedioate decarboxylase: CI807_01135.
5) 2-Hydroxy-2,4-pentadienoate <=> 4-Hydroxy-2-oxopentanoate. 2-Hydroxy-2,4-pentadienoate + H2O <=> 4-Hydroxy-2-oxopentanoate (R02601, EC 4.2.1.80). Catalysed by 2-keto-4-pentenoate hydratase: CI807_01150.
6) 4-Hydroxy-2-oxopentanoate <=> Pyruvate + Acetaldehyde. Acetaldehyde + Pyruvate <=> 4-Hydroxy-2-oxopentanoate (R00750, EC 4.1.3.39). Catalysed by 4-hydroxy 2-oxovalerate aldolase: dmpG (CI807_01140).
7) Acetaldehyde <=> Acetyl-CoA. Acetaldehyde + CoA + NAD+ <=> Acetyl-CoA + NADH + H+ (R00228, EC 1.2.1.10). Catalysed by acetaldehyde dehydrogenase: CI807_01145.
8) New starting compound: 4-Methylcatechol <=> 2-Hydroxy-5-methyl-cis,cis-muconic semialdehyde. Reaction R05295.
9) 2-Hydroxy-5-methyl-cis,cis-muconic semialdehyde <=> 2-Hydroxy-5-methyl-cis,cis-muconate. 2-Hydroxy-5-methyl-cis,cis-muconic semialdehyde + NAD+ + H2O <=> 2-Hydroxy-5-methyl-cis,cis-muconate + NADH + H+ (R05353, EC 1.2.1.85). Catalysed by aminomuconate-semialdehyde/2-hydroxymuconate-6-semialdehyde dehydrogenase: CI807_01160.
10) 2-Hydroxy-5-methyl-cis,cis-muconate <=> 2-Oxo-5-methyl-cis-muconate (R05389, EC 5.3.2.6). Catalysed by 4-oxalocrotonate tautomerase: CI807_07990.
11) 2-Oxo-5-methyl-cis-muconate <=> 2-Hydroxy-cis-hex-2,4-dienoate. 2-Oxo-5-methyl-cis-muconate <=> 2-Hydroxy-cis-hex-2,4-dienoate + CO2 (R05374, EC 4.1.1.77). Catalysed by 2-oxo-3-hexenedioate decarboxylase: CI807_01135.
12) 2-Hydroxy-cis-hex-2,4-dienoate <=> 4-Hydroxy-2-oxohexanoic acid. Reaction R05864.
13) 4-Hydroxy-2-oxohexanoic acid <=> Pyruvate + Propanal. Reaction R05298.
14) Propanal <=> Propanoyl-CoA. Reaction R09097.

[Deoxyribonucleotide biosynthesis, ADP/GDP/CDP/UDP => dATP/dGTP/dCTP/dUTP (module M00053, partly present)]
1) ADP <=> dADP. dADP + Thioredoxin disulfide + H2O <=> Thioredoxin + ADP (R02017, EC 1.17.4.1). Catalysed by ribonucleoside-diphosphate reductase alpha chain: CI807_29835.
2) dADP <=> dATP. ATP + dADP <=> ADP + dATP (R01137, EC 2.7.4.6). Catalysed by nucleoside-diphosphate kinase: CI807_00355.
